A KEGG organism pathway
Organism: Leclercia sp. W17 (Prokaryotes > Bacteria > Enterobacteria > Leclercia)
Genes are placed on KEGG's reference pathway by orthology. The organism may not use every step.

[Reaction sequence 1]
Step 1: Pyruvate => (S)-2-Acetolactate. (S)-2-Acetolactate + CO2 <=> 2 Pyruvate (R00226, EC 2.2.1.6). Catalysed by acetolactate synthase I/II/III large subunit: DVA44_00150, DVA44_04060, DVA44_20215, DVA44_22915; acetolactate synthase I/III small subunit: DVA44_00155, DVA44_20210; acetolactate synthase II small subunit: DVA44_22910.
Step 2: (S)-2-Acetolactate <=> 3-Hydroxy-3-methyl-2-oxobutanoic acid (R05071, EC 1.1.1.86). Catalysed by ketol-acid reductoisomerase: DVA44_22885.
Step 3: 3-Hydroxy-3-methyl-2-oxobutanoic acid => (R)-2,3-Dihydroxy-3-methylbutanoate. (R)-2,3-Dihydroxy-3-methylbutanoate + NADP+ <=> 3-Hydroxy-3-methyl-2-oxobutanoic acid + NADPH + H+ (R04440, EC 1.1.1.86). Catalysed by ketol-acid reductoisomerase: DVA44_22885.
Alternative to steps 2-3: (S)-2-Acetolactate => (R)-2,3-Dihydroxy-3-methylbutanoate. (R)-2,3-Dihydroxy-3-methylbutanoate + NADP+ <=> (S)-2-Acetolactate + NADPH + H+ (R04439, EC 1.1.1.86). Catalysed by ketol-acid reductoisomerase: DVA44_22885.
Step 4: (R)-2,3-Dihydroxy-3-methylbutanoate => 3-Methyl-2-oxobutanoic acid. (R)-2,3-Dihydroxy-3-methylbutanoate <=> 3-Methyl-2-oxobutanoic acid + H2O (R04441, EC 4.2.1.9). Catalysed by dihydroxy-acid dehydratase: DVA44_22900.
Step 5: 3-Methyl-2-oxobutanoic acid <=> L-Valine. L-Valine + 2-Oxoglutarate <=> 3-Methyl-2-oxobutanoic acid + L-Glutamate (R01214, EC 2.6.1.42). Catalysed by branched-chain amino acid aminotransferase: ilvE (DVA44_22905).
Step 6: New starting compound: 2-Oxobutanoate => (S)-2-Aceto-2-hydroxybutanoate. Pyruvate + 2-Oxobutanoate <=> (S)-2-Aceto-2-hydroxybutanoate + CO2 (R08648, EC 2.2.1.6). Catalysed by acetolactate synthase I/II/III large subunit: DVA44_00150, DVA44_04060, DVA44_20215, DVA44_22915; acetolactate synthase I/III small subunit: DVA44_00155, DVA44_20210; acetolactate synthase II small subunit: DVA44_22910.
Step 7: (S)-2-Aceto-2-hydroxybutanoate <=> (R)-3-Hydroxy-3-methyl-2-oxopentanoate (R05069, EC 1.1.1.86). Catalysed by ketol-acid reductoisomerase: DVA44_22885.
Step 8: (R)-3-Hydroxy-3-methyl-2-oxopentanoate => (R)-2,3-Dihydroxy-3-methylpentanoate. (R)-2,3-Dihydroxy-3-methylpentanoate + NADP+ <=> (R)-3-Hydroxy-3-methyl-2-oxopentanoate + NADPH + H+ (R05068, EC 1.1.1.86). Catalysed by ketol-acid reductoisomerase: DVA44_22885.
Step 9: (R)-2,3-Dihydroxy-3-methylpentanoate => (S)-3-Methyl-2-oxopentanoic acid. (R)-2,3-Dihydroxy-3-methylpentanoate <=> (S)-3-Methyl-2-oxopentanoic acid + H2O (R05070, EC 4.2.1.9). Catalysed by dihydroxy-acid dehydratase: DVA44_22900.
Step 10: (S)-3-Methyl-2-oxopentanoic acid <=> L-Isoleucine. L-Isoleucine + 2-Oxoglutarate <=> (S)-3-Methyl-2-oxopentanoic acid + L-Glutamate (R02199, EC 2.6.1.42). Catalysed by branched-chain amino acid aminotransferase: ilvE.

[Reaction sequence 2]
Step 1: L-Aspartate => 4-Phospho-L-aspartate. ATP + L-Aspartate <=> ADP + 4-Phospho-L-aspartate (R00480, EC 2.7.2.4). Catalysed by aspartate kinase: lysC (DVA44_22435); bifunctional aspartokinase / homoserine dehydrogenase 1: DVA44_20515; bifunctional aspartokinase / homoserine dehydrogenase 2: DVA44_23060.
Step 2: 4-Phospho-L-aspartate => L-Aspartate 4-semialdehyde. L-Aspartate 4-semialdehyde + Orthophosphate + NADP+ <=> 4-Phospho-L-aspartate + NADPH + H+ (R02291, EC 1.2.1.11). Catalysed by aspartate-semialdehyde dehydrogenase: asd (DVA44_01570).
Step 3: L-Aspartate 4-semialdehyde => (2S,4S)-4-Hydroxy-2,3,4,5-tetrahydrodipicolinate. L-Aspartate 4-semialdehyde + Pyruvate <=> (2S,4S)-4-Hydroxy-2,3,4,5-tetrahydrodipicolinate + H2O (R10147, EC 4.3.3.7). Catalysed by 4-hydroxy-tetrahydrodipicolinate synthase: DVA44_06290, DVA44_11095, DVA44_12375.
Step 4: (2S,4S)-4-Hydroxy-2,3,4,5-tetrahydrodipicolinate => 2,3,4,5-Tetrahydrodipicolinate. 2,3,4,5-Tetrahydrodipicolinate + NAD+ + H2O <=> (2S,4S)-4-Hydroxy-2,3,4,5-tetrahydrodipicolinate + NADH + H+ (R04198, EC 1.17.1.8). Catalysed by 4-hydroxy-tetrahydrodipicolinate reductase: DVA44_20400. Alternatively: 2,3,4,5-Tetrahydrodipicolinate + NADP+ + H2O <=> (2S,4S)-4-Hydroxy-2,3,4,5-tetrahydrodipicolinate + NADPH + H+ (R04199, EC 1.17.1.8). Catalysed by 4-hydroxy-tetrahydrodipicolinate reductase: DVA44_20400.
Step 5: 2,3,4,5-Tetrahydrodipicolinate => N-Succinyl-2-L-amino-6-oxoheptanedioate. Succinyl-CoA + 2,3,4,5-Tetrahydrodipicolinate + H2O <=> CoA + N-Succinyl-2-L-amino-6-oxoheptanedioate (R04365, EC 2.3.1.117). Catalysed by 2,3,4,5-tetrahydropyridine-2,6-dicarboxylate N-succinyltransferase: dapD (DVA44_19805).
Step 6: N-Succinyl-2-L-amino-6-oxoheptanedioate => N-Succinyl-LL-2,6-diaminoheptanedioate. N-Succinyl-LL-2,6-diaminoheptanedioate + 2-Oxoglutarate <=> N-Succinyl-2-L-amino-6-oxoheptanedioate + L-Glutamate (R04475, EC 2.6.1.17). Catalysed by acetylornithine/N-succinyldiaminopimelate aminotransferase: DVA44_01860.
Step 7: N-Succinyl-LL-2,6-diaminoheptanedioate => LL-2,6-Diaminoheptanedioate. N-Succinyl-LL-2,6-diaminoheptanedioate + H2O <=> Succinate + LL-2,6-Diaminoheptanedioate (R02734, EC 3.5.1.18). Catalysed by succinyl-diaminopimelate desuccinylase: DVA44_06325.
Step 8: LL-2,6-Diaminoheptanedioate <=> meso-2,6-Diaminoheptanedioate (R02735, EC 5.1.1.7). Catalysed by diaminopimelate epimerase: DVA44_22725.
Step 9: meso-2,6-Diaminoheptanedioate => L-Lysine. meso-2,6-Diaminoheptanedioate <=> L-Lysine + CO2 (R00451, EC 4.1.1.20). Catalysed by diaminopimelate decarboxylase: DVA44_04465.

[Reaction sequence 3 (genes listed for only part of it)]
Step 1: L-Aspartate => 4-Phospho-L-aspartate. Reaction R00480 (lysC, DVA44_20515, DVA44_23060), as in step 1 of reaction sequence 2.
Step 2: 4-Phospho-L-aspartate => L-Aspartate 4-semialdehyde. Reaction R02291 (asd), as in step 2 of reaction sequence 2.
Step 3: L-Aspartate 4-semialdehyde => L-Homoserine. L-Homoserine + NAD+ <=> L-Aspartate 4-semialdehyde + NADH + H+ (R01773, EC 1.1.1.3). Catalysed by bifunctional aspartokinase / homoserine dehydrogenase 1: DVA44_20515; bifunctional aspartokinase / homoserine dehydrogenase 2: DVA44_23060. Alternatively: L-Homoserine + NADP+ <=> L-Aspartate 4-semialdehyde + NADPH + H+ (R01775, EC 1.1.1.3). Catalysed by bifunctional aspartokinase / homoserine dehydrogenase 1: DVA44_20515; bifunctional aspartokinase / homoserine dehydrogenase 2: DVA44_23060.
Step 4: L-Homoserine => O-Succinyl-L-homoserine. Succinyl-CoA + L-Homoserine <=> CoA + O-Succinyl-L-homoserine (R01777, EC 2.3.1.46). Catalysed by homoserine O-succinyltransferase/O-acetyltransferase: DVA44_22505.
Step 5: O-Succinyl-L-homoserine => L-Cystathionine. O-Succinyl-L-homoserine + L-Cysteine <=> L-Cystathionine + Succinate (R03260, EC 2.5.1.48). Catalysed by cystathionine gamma-synthase: DVA44_23065.
Step 6: From the product of step 3: L-Homoserine => O-Phospho-L-homoserine. ATP + L-Homoserine <=> ADP + O-Phospho-L-homoserine (R01771, EC 2.7.1.39). Catalysed by homoserine kinase: DVA44_20510.
Step 7: O-Phospho-L-homoserine => L-Cystathionine. Reaction R13363. No gene is listed for this step.
Step 8: L-Cystathionine => L-Homocysteine. L-Cystathionine + H2O <=> L-Homocysteine + Ammonia + Pyruvate (R01286, EC 4.4.1.13). Catalysed by cysteine-S-conjugate beta-lyase: DVA44_03615; cysteine-S-conjugate beta-lyase: DVA44_13515.
Step 9: L-Homocysteine => L-Methionine. 5-Methyltetrahydrofolate + L-Homocysteine <=> Tetrahydrofolate + L-Methionine (R00946, EC 2.1.1.13). Catalysed by 5-methyltetrahydrofolate--homocysteine methyltransferase: DVA44_22480. Alternatively: 5-Methyltetrahydropteroyltri-L-glutamate + L-Homocysteine <=> Tetrahydropteroyltri-L-glutamate + L-Methionine (R04405, EC 2.1.1.14). Catalysed by 5-methyltetrahydropteroyltriglutamate--homocysteine methyltransferase: DVA44_11335, DVA44_22645.

[Reaction sequence 4]
Step 1: 5-Phospho-alpha-D-ribose 1-diphosphate => 1-(5-Phospho-D-ribosyl)-ATP. 1-(5-Phospho-D-ribosyl)-ATP + Diphosphate <=> ATP + 5-Phospho-alpha-D-ribose 1-diphosphate (R01071, EC 2.4.2.17). Catalysed by ATP phosphoribosyltransferase: DVA44_08040.
Step 2: 1-(5-Phospho-D-ribosyl)-ATP => Phosphoribosyl-AMP. 1-(5-Phospho-D-ribosyl)-ATP + H2O <=> Phosphoribosyl-AMP + Diphosphate (R04035, EC 3.6.1.31). Catalysed by phosphoribosyl-AMP cyclohydrolase / phosphoribosyl-ATP pyrophosphohydrolase: DVA44_08005.
Step 3: Phosphoribosyl-AMP => 5-(5-Phospho-D-ribosylaminoformimino)-1-(5-phosphoribosyl)-imidazole-4-carboxamide. Phosphoribosyl-AMP + H2O <=> 5-(5-Phospho-D-ribosylaminoformimino)-1-(5-phosphoribosyl)-imidazole-4-carboxamide (R04037, EC 3.5.4.19). Catalysed by phosphoribosyl-AMP cyclohydrolase / phosphoribosyl-ATP pyrophosphohydrolase: DVA44_08005.
Step 4: 5-(5-Phospho-D-ribosylaminoformimino)-1-(5-phosphoribosyl)-imidazole-4-carboxamide <=> N-(5'-Phospho-D-1'-ribulosylformimino)-5-amino-1-(5''-phospho-D-ribosyl)-4-imidazolecarboxamide (R04640, EC 5.3.1.16). Catalysed by phosphoribosylformimino-5-aminoimidazole carboxamide ribotide isomerase: hisA (DVA44_08015).
Step 5: N-(5'-Phospho-D-1'-ribulosylformimino)-5-amino-1-(5''-phospho-D-ribosyl)-4-imidazolecarboxamide => D-erythro-1-(Imidazol-4-yl)glycerol 3-phosphate. N-(5'-Phospho-D-1'-ribulosylformimino)-5-amino-1-(5''-phospho-D-ribosyl)-4-imidazolecarboxamide + L-Glutamine <=> D-erythro-1-(Imidazol-4-yl)glycerol 3-phosphate + 1-(5'-Phosphoribosyl)-5-amino-4-imidazolecarboxamide + L-Glutamate (R04558, EC 4.3.2.10). Catalysed by imidazole glycerol-phosphate synthase subunit HisF: hisF (DVA44_08010); imidazole glycerol-phosphate synthase subunit HisH: hisH (DVA44_08020).
Step 6: D-erythro-1-(Imidazol-4-yl)glycerol 3-phosphate => 3-(Imidazol-4-yl)-2-oxopropyl phosphate. D-erythro-1-(Imidazol-4-yl)glycerol 3-phosphate <=> 3-(Imidazol-4-yl)-2-oxopropyl phosphate + H2O (R03457, EC 4.2.1.19). Catalysed by imidazoleglycerol-phosphate dehydratase / histidinol-phosphatase: DVA44_08025.
Step 7: 3-(Imidazol-4-yl)-2-oxopropyl phosphate => L-Histidinol phosphate. L-Histidinol phosphate + 2-Oxoglutarate <=> 3-(Imidazol-4-yl)-2-oxopropyl phosphate + L-Glutamate (R03243, EC 2.6.1.9). Catalysed by histidinol-phosphate aminotransferase: DVA44_08030.
Step 8: L-Histidinol phosphate => L-Histidinol. L-Histidinol phosphate + H2O <=> L-Histidinol + Orthophosphate (R03013, EC 3.1.3.15). Catalysed by imidazoleglycerol-phosphate dehydratase / histidinol-phosphatase: DVA44_08025.
Step 9: L-Histidinol => L-Histidinal. L-Histidinol + NAD+ <=> L-Histidinal + NADH + H+ (R03012, EC 1.1.1.23). Catalysed by histidinol dehydrogenase: hisD (DVA44_08035).
Step 10: L-Histidinal => L-Histidine. L-Histidinal + H2O + NAD+ <=> L-Histidine + NADH + H+ (R01163, EC 1.1.1.23). Catalysed by histidinol dehydrogenase: hisD.

[Reaction sequence 5]
Step 1: Phosphoenolpyruvate + D-Erythrose 4-phosphate => 2-Dehydro-3-deoxy-D-arabino-heptonate 7-phosphate. Phosphoenolpyruvate + D-Erythrose 4-phosphate + H2O <=> 2-Dehydro-3-deoxy-D-arabino-heptonate 7-phosphate + Orthophosphate (R01826, EC 2.5.1.54). Catalysed by 3-deoxy-7-phosphoheptulonate synthase: DVA44_05665, DVA44_14020, DVA44_17090.
Step 2: 2-Dehydro-3-deoxy-D-arabino-heptonate 7-phosphate => 3-Dehydroquinate. 2-Dehydro-3-deoxy-D-arabino-heptonate 7-phosphate <=> 3-Dehydroquinate + Orthophosphate (R03083, EC 4.2.3.4). Catalysed by 3-dehydroquinate synthase: DVA44_01775.
Step 3: 3-Dehydroquinate => 3-Dehydroshikimate. 3-Dehydroquinate <=> 3-Dehydroshikimate + H2O (R03084, EC 4.2.1.10). Catalysed by 3-dehydroquinate dehydratase II: aroQ (DVA44_02390).
Step 4: 3-Dehydroshikimate => Shikimate. Shikimate + NADP+ <=> 3-Dehydroshikimate + NADPH + H+ (R02413, EC 1.1.1.25). Catalysed by shikimate dehydrogenase: DVA44_02230.
Step 5: Shikimate => Shikimate 3-phosphate. ATP + Shikimate <=> ADP + Shikimate 3-phosphate (R02412, EC 2.7.1.71). Catalysed by shikimate kinase: DVA44_01770, DVA44_18870.
Step 6: Shikimate 3-phosphate => 5-O-(1-Carboxyvinyl)-3-phosphoshikimate. Phosphoenolpyruvate + Shikimate 3-phosphate <=> Orthophosphate + 5-O-(1-Carboxyvinyl)-3-phosphoshikimate (R03460, EC 2.5.1.19). Catalysed by 3-phosphoshikimate 1-carboxyvinyltransferase: aroA (DVA44_16030).
Step 7: 5-O-(1-Carboxyvinyl)-3-phosphoshikimate => Chorismate. 5-O-(1-Carboxyvinyl)-3-phosphoshikimate <=> Chorismate + Orthophosphate (R01714, EC 4.2.3.5). Catalysed by chorismate synthase: DVA44_06750.

[Reaction sequence 6]
Step 1: Chorismate => Anthranilate. Chorismate + Ammonia <=> Anthranilate + Pyruvate + H2O (R00985, EC 4.1.3.27). Catalysed by anthranilate synthase component I: DVA44_10385; anthranilate synthase/phosphoribosyltransferase: DVA44_10380. Alternatively: Chorismate + L-Glutamine <=> Anthranilate + Pyruvate + L-Glutamate (R00986, EC 4.1.3.27). Catalysed by anthranilate synthase component I: DVA44_10385; anthranilate synthase/phosphoribosyltransferase: DVA44_10380.
Step 2: Anthranilate => N-(5-Phospho-D-ribosyl)anthranilate. N-(5-Phospho-D-ribosyl)anthranilate + Diphosphate <=> Anthranilate + 5-Phospho-alpha-D-ribose 1-diphosphate (R01073, EC 2.4.2.18). Catalysed by anthranilate synthase/phosphoribosyltransferase: DVA44_10380.
Step 3: N-(5-Phospho-D-ribosyl)anthranilate <=> 1-(2-Carboxyphenylamino)-1-deoxy-D-ribulose 5-phosphate (R03509, EC 5.3.1.24). Catalysed by indole-3-glycerol phosphate synthase / phosphoribosylanthranilate isomerase: DVA44_10375.
Step 4: 1-(2-Carboxyphenylamino)-1-deoxy-D-ribulose 5-phosphate => Indoleglycerol phosphate. 1-(2-Carboxyphenylamino)-1-deoxy-D-ribulose 5-phosphate <=> Indoleglycerol phosphate + CO2 + H2O (R03508, EC 4.1.1.48). Catalysed by indole-3-glycerol phosphate synthase / phosphoribosylanthranilate isomerase: DVA44_10375.
Step 5: Indoleglycerol phosphate => L-Tryptophan. L-Serine + Indoleglycerol phosphate <=> L-Tryptophan + D-Glyceraldehyde 3-phosphate + H2O (R02722, EC 4.2.1.20). Catalysed by tryptophan synthase alpha chain: DVA44_10365; tryptophan synthase beta chain: trpB (DVA44_10370).

[Reaction sequence 7]
Step 1: Glycerone phosphate <=> D-Glyceraldehyde 3-phosphate. D-Glyceraldehyde 3-phosphate <=> Glycerone phosphate (R01015, EC 5.3.1.1). Catalysed by triosephosphate isomerase (TIM): DVA44_23155.
Step 2: D-Glyceraldehyde 3-phosphate <=> 3-Phospho-D-glyceroyl phosphate. D-Glyceraldehyde 3-phosphate + Orthophosphate + NAD+ <=> 3-Phospho-D-glyceroyl phosphate + NADH + H+ (R01061, EC 1.2.1.12). Catalysed by glyceraldehyde 3-phosphate dehydrogenase (phosphorylating): gap (DVA44_11070), DVA44_14355.
Step 3: 3-Phospho-D-glyceroyl phosphate <=> 3-Phospho-D-glycerate. ATP + 3-Phospho-D-glycerate <=> ADP + 3-Phospho-D-glyceroyl phosphate (R01512, EC 2.7.2.3). Catalysed by phosphoglycerate kinase: DVA44_04085.
Step 4: 3-Phospho-D-glycerate <=> 2-Phospho-D-glycerate. 2-Phospho-D-glycerate <=> 3-Phospho-D-glycerate (R01518, EC 5.4.2.11, 5.4.2.12). Catalysed by 2,3-bisphosphoglycerate-dependent phosphoglycerate mutase: DVA44_17085; 2,3-bisphosphoglycerate-independent phosphoglycerate mutase: DVA44_00570; 2,3-bisphosphoglycerate-dependent phosphoglycerate mutase: DVA44_20565.
Step 5: 2-Phospho-D-glycerate <=> Phosphoenolpyruvate. 2-Phospho-D-glycerate <=> Phosphoenolpyruvate + H2O (R00658, EC 4.2.1.11). Catalysed by enolase 1/2/3: DVA44_04745.
Step 6: Phosphoenolpyruvate => Pyruvate. ATP + Pyruvate <=> ADP + Phosphoenolpyruvate (R00200, EC 2.7.1.40). Catalysed by pyruvate kinase: pyk (DVA44_09220), DVA44_13890.

[Reaction sequence 8]
Step 1: L-Glutamate => N-Acetyl-L-glutamate. Acetyl-CoA + L-Glutamate <=> CoA + N-Acetyl-L-glutamate (R00259, EC 2.3.1.1). Catalysed by amino-acid N-acetyltransferase: DVA44_04590.
Step 2: N-Acetyl-L-glutamate => N-Acetyl-L-glutamate 5-phosphate. ATP + N-Acetyl-L-glutamate <=> ADP + N-Acetyl-L-glutamate 5-phosphate (R02649, EC 2.7.2.8). Catalysed by acetylglutamate kinase: argB (DVA44_23015).
Step 3: N-Acetyl-L-glutamate 5-phosphate => N-Acetyl-L-glutamate 5-semialdehyde. N-Acetyl-L-glutamate 5-semialdehyde + Orthophosphate + NADP+ <=> N-Acetyl-L-glutamate 5-phosphate + NADPH + H+ (R03443, EC 1.2.1.38). Catalysed by N-acetyl-gamma-glutamyl-phosphate reductase: DVA44_23020.
Step 4: N-Acetyl-L-glutamate 5-semialdehyde => N-Acetylornithine. N-Acetylornithine + 2-Oxoglutarate <=> N-Acetyl-L-glutamate 5-semialdehyde + L-Glutamate (R02283, EC 2.6.1.11). Catalysed by acetylornithine/N-succinyldiaminopimelate aminotransferase: DVA44_01860.
Step 5: N-Acetylornithine => L-Ornithine. N-Acetylornithine + H2O <=> Acetate + L-Ornithine (R00669, EC 3.5.1.16). Catalysed by acetylornithine deacetylase: DVA44_23025.

[Reaction sequence 9]
Step 1: D-Fructose 6-phosphate + D-Glyceraldehyde 3-phosphate <=> D-Erythrose 4-phosphate + D-Xylulose 5-phosphate (R01067, EC 2.2.1.1). Catalysed by transketolase: tkt (DVA44_04070), DVA44_05255, DVA44_05260, tkt (DVA44_06365), DVA44_18035, DVA44_18040.
Step 2: D-Erythrose 4-phosphate + D-Fructose 6-phosphate <=> Sedoheptulose 7-phosphate + D-Glyceraldehyde 3-phosphate. Sedoheptulose 7-phosphate + D-Glyceraldehyde 3-phosphate <=> D-Erythrose 4-phosphate + D-Fructose 6-phosphate (R08575, EC 2.2.1.2). Catalysed by transaldolase: tal (DVA44_06370), tal (DVA44_20485).
Step 3: Sedoheptulose 7-phosphate + D-Glyceraldehyde 3-phosphate <=> D-Ribose 5-phosphate + D-Xylulose 5-phosphate (R01641, EC 2.2.1.1). Catalysed by transketolase: tkt, DVA44_05255, DVA44_05260, DVA44_18035, DVA44_18040.
Step 4: D-Xylulose 5-phosphate <=> D-Ribulose 5-phosphate. D-Ribulose 5-phosphate <=> D-Xylulose 5-phosphate (R01529, EC 5.1.3.1). Catalysed by ribulose-phosphate 3-epimerase: DVA44_01790.
Step 5: D-Ribulose 5-phosphate <=> D-Ribose 5-phosphate. D-Ribose 5-phosphate <=> D-Ribulose 5-phosphate (R01056, EC 5.3.1.6). Catalysed by ribose 5-phosphate isomerase A: DVA44_04115.

[Reaction sequence 10]
Step 1: 3-Phospho-D-glycerate <=> 3-Phosphonooxypyruvate. 3-Phospho-D-glycerate + NAD+ <=> 3-Phosphonooxypyruvate + NADH + H+ (R01513, EC 1.1.1.95). Catalysed by D-3-phosphoglycerate dehydrogenase / 2-oxoglutarate reductase: DVA44_04125, DVA44_16610.
Step 2: 3-Phosphonooxypyruvate <=> O-Phospho-L-serine. O-Phospho-L-serine + 2-Oxoglutarate <=> 3-Phosphonooxypyruvate + L-Glutamate (R04173, EC 2.6.1.52). Catalysed by phosphoserine aminotransferase: DVA44_16035.
Step 3: O-Phospho-L-serine => L-Serine. O-Phospho-L-serine + H2O <=> L-Serine + Orthophosphate (R00582, EC 3.1.3.3). Catalysed by phosphoserine phosphatase: DVA44_20605.

[Reaction sequence 11]
Step 1: Chorismate <=> Prephenate (R01715, EC 5.4.99.5). Catalysed by chorismate mutase / prephenate dehydratase: DVA44_05680; chorismate mutase / prephenate dehydrogenase: DVA44_05670.
Step 2: Prephenate => Phenylpyruvate. Prephenate <=> Phenylpyruvate + H2O + CO2 (R01373, EC 4.2.1.51). Catalysed by chorismate mutase / prephenate dehydratase: DVA44_05680.
Step 3: Phenylpyruvate => L-Phenylalanine. L-Phenylalanine + 2-Oxoglutarate <=> Phenylpyruvate + L-Glutamate (R00694, EC 2.6.1.1, 2.6.1.57, 2.6.1.9). Catalysed by aspartate aminotransferase: DVA44_15930; histidinol-phosphate aminotransferase: DVA44_08030; aromatic-amino-acid transaminase: DVA44_22310.

[Reaction sequence 12]
Step 1: Chorismate => Prephenate. Reaction R01715 (DVA44_05680, DVA44_05670), as in step 1 of reaction sequence 11.
Step 2: Prephenate => 3-(4-Hydroxyphenyl)pyruvate. Prephenate + NAD+ <=> 3-(4-Hydroxyphenyl)pyruvate + CO2 + NADH + H+ (R01728, EC 1.3.1.12). Catalysed by chorismate mutase / prephenate dehydrogenase: DVA44_05670.
Step 3: 3-(4-Hydroxyphenyl)pyruvate => L-Tyrosine. L-Tyrosine + 2-Oxoglutarate <=> 3-(4-Hydroxyphenyl)pyruvate + L-Glutamate (R00734, EC 2.6.1.1, 2.6.1.57, 2.6.1.9). Catalysed by aspartate aminotransferase: DVA44_15930; histidinol-phosphate aminotransferase: DVA44_08030; aromatic-amino-acid transaminase: DVA44_22310.

[Reaction sequence 13]
Step 1: Oxaloacetate + Acetyl-CoA => Citrate. Citrate + CoA <=> Acetyl-CoA + H2O + Oxaloacetate (R00351, EC 2.3.3.1). Catalysed by citrate synthase: DVA44_17245.
Step 2: Citrate => Isocitrate. Citrate <=> cis-Aconitate + H2O (R01325, EC 4.2.1.3). Catalysed by aconitate hydratase 2 / 2-methylisocitrate dehydratase: acnB (DVA44_20000); aconitate hydratase A / 2-methylisocitrate dehydratase: acnA (DVA44_10450). Then: Isocitrate <=> cis-Aconitate + H2O (R01900, EC 4.2.1.3). Catalysed by aconitate hydratase 2 / 2-methylisocitrate dehydratase: acnB; aconitate hydratase A / 2-methylisocitrate dehydratase: acnA. Alternatively: Citrate <=> Isocitrate (R01324, EC 4.2.1.3). Catalysed by aconitate hydratase 2 / 2-methylisocitrate dehydratase: acnB; aconitate hydratase A / 2-methylisocitrate dehydratase: acnA.
Step 3: Isocitrate => 2-Oxoglutarate. Isocitrate + NADP+ <=> Oxalosuccinate + NADPH + H+ (R01899, EC 1.1.1.42). Catalysed by isocitrate dehydrogenase: DVA44_14765. Then: Oxalosuccinate <=> 2-Oxoglutarate + CO2 (R00268, EC 1.1.1.42). Catalysed by isocitrate dehydrogenase: DVA44_14765. Alternatively: Isocitrate + NADP+ <=> 2-Oxoglutarate + CO2 + NADPH + H+ (R00267, EC 1.1.1.42). Catalysed by isocitrate dehydrogenase: DVA44_14765.

[Reaction sequence 14]
Step 1: L-Glutamate => L-Glutamyl 5-phosphate. ATP + L-Glutamate <=> ADP + L-Glutamyl 5-phosphate (R00239, EC 2.7.2.11). Catalysed by glutamate 5-kinase: DVA44_19445.
Step 2: L-Glutamyl 5-phosphate => L-Glutamate 5-semialdehyde. L-Glutamate 5-semialdehyde + Orthophosphate + NADP+ <=> L-Glutamyl 5-phosphate + NADPH + H+ (R03313, EC 1.2.1.41). Catalysed by glutamate-5-semialdehyde dehydrogenase: proA (DVA44_19440).
Step 3: L-Glutamate 5-semialdehyde => (S)-1-Pyrroline-5-carboxylate. L-Glutamate 5-semialdehyde <=> (S)-1-Pyrroline-5-carboxylate + H2O (R03314). Non-enzymatic.
Step 4: (S)-1-Pyrroline-5-carboxylate => L-Proline. L-Proline + NADP+ <=> (S)-1-Pyrroline-5-carboxylate + NADPH + H+ (R01251, EC 1.5.1.2). Catalysed by pyrroline-5-carboxylate reductase: DVA44_18880.

[Reaction sequence 15]
Step 1: Carbamoyl phosphate + L-Ornithine => L-Citrulline. Carbamoyl phosphate + L-Ornithine <=> Orthophosphate + L-Citrulline (R01398, EC 2.1.3.3). Catalysed by ornithine carbamoyltransferase: argF (DVA44_21275).
Step 2: L-Citrulline + L-Aspartate => N-(L-Arginino)succinate. ATP + L-Citrulline + L-Aspartate <=> AMP + Diphosphate + N-(L-Arginino)succinate (R01954, EC 6.3.4.5). Catalysed by argininosuccinate synthase: DVA44_02810.
Step 3: N-(L-Arginino)succinate => L-Arginine + Fumarate. N-(L-Arginino)succinate <=> Fumarate + L-Arginine (R01086, EC 4.3.2.1). Catalysed by argininosuccinate lyase: DVA44_23010.

[Reaction sequence 16]
Step 1: L-Serine => O-Acetyl-L-serine. L-Serine + Acetyl-CoA <=> O-Acetyl-L-serine + CoA (R00586, EC 2.3.1.30). Catalysed by serine O-acetyltransferase: DVA44_00595.
Step 2: O-Acetyl-L-serine + Hydrogen sulfide => L-Cysteine. O-Acetyl-L-serine + Hydrogen sulfide <=> L-Cysteine + Acetate (R00897, EC 2.5.1.47). Catalysed by cysteine synthase: cysK (DVA44_06465).

[Reaction sequence 17 (genes listed for only part of it)]
Step 1: Pyruvate => (R)-2-Methylmalate. Reaction R07399. No gene is listed for this step.
Step 2: (R)-2-Methylmalate => 2-Methylmaleate. (R)-2-Methylmalate <=> 2-Methylmaleate + H2O (R03896, EC 4.2.1.35). Catalysed by 3-isopropylmalate/(R)-2-methylmalate dehydratase large subunit: leuC (DVA44_20240); 3-isopropylmalate/(R)-2-methylmalate dehydratase small subunit: leuD (DVA44_20245).
Step 3: 2-Methylmaleate => D-erythro-3-Methylmalate. 2-Methylmaleate + H2O <=> D-erythro-3-Methylmalate (R03898, EC 4.2.1.35). Catalysed by 3-isopropylmalate/(R)-2-methylmalate dehydratase large subunit: leuC; 3-isopropylmalate/(R)-2-methylmalate dehydratase small subunit: leuD.
Step 4: D-erythro-3-Methylmalate => 2-Oxobutanoate. 2-Oxobutanoate + CO2 + NADH + H+ <=> D-erythro-3-Methylmalate + NAD+ (R00994, EC 1.1.1.85). Catalysed by 3-isopropylmalate dehydrogenase: leuB (DVA44_20235).

[Reaction sequence 18 (genes listed for only part of it)]
Step 1: L-Methionine => S-Adenosyl-L-methionine. Orthophosphate + Diphosphate + S-Adenosyl-L-methionine <=> ATP + L-Methionine + H2O (R00177, EC 2.5.1.6). Catalysed by S-adenosylmethionine synthetase: metK (DVA44_03945).
Step 2: S-Adenosyl-L-methionine => S-Adenosyl-L-homocysteine. Reaction R10404. No gene is listed for this step.
Step 3: S-Adenosyl-L-homocysteine => S-Ribosyl-L-homocysteine. S-Adenosyl-L-homocysteine + H2O <=> S-Ribosyl-L-homocysteine + Adenine (R00194, EC 3.2.2.9). Catalysed by adenosylhomocysteine nucleosidase: mtnN (DVA44_19835).
Step 4: S-Ribosyl-L-homocysteine => L-Homocysteine. S-Ribosyl-L-homocysteine <=> (S)-4,5-Dihydroxypentane-2,3-dione + L-Homocysteine (R01291, EC 4.4.1.21). Catalysed by S-ribosylhomocysteine lyase: DVA44_05095.
Step 5: L-Homocysteine => L-Cystathionine. Reaction R10305. No gene is listed for this step.
Step 6: L-Cystathionine => L-Cysteine. Reaction R01001. No gene is listed for this step.

[Reaction sequence 19 (genes listed for only part of it)]
Step 1: D-Ribulose 5-phosphate + Formaldehyde <=> D-arabino-Hex-3-ulose 6-phosphate. Reaction R05338. No gene is listed for this step.
Step 2: D-arabino-Hex-3-ulose 6-phosphate <=> D-Fructose 6-phosphate. Reaction R05339. No gene is listed for this step.
Step 3: D-Fructose 6-phosphate <=> D-Fructose 1,6-bisphosphate. ATP + D-Fructose 6-phosphate <=> ADP + D-Fructose 1,6-bisphosphate (R00756, EC 2.7.1.11). Catalysed by 6-phosphofructokinase 1: pfkA (DVA44_23175); 6-phosphofructokinase 2: DVA44_14120.
Step 4: D-Fructose 1,6-bisphosphate <=> D-Glyceraldehyde 3-phosphate. D-Fructose 1,6-bisphosphate <=> Glycerone phosphate + D-Glyceraldehyde 3-phosphate (R01068, EC 4.1.2.13). Catalysed by fructose-bisphosphate aldolase, class II: DVA44_04090, DVA44_22170; fructose-bisphosphate aldolase, class I: DVA44_07680.

[Further reactions]
N-Acetyl-L-citrulline => L-Citrulline. N-Acetyl-L-citrulline + H2O <=> Acetate + L-Citrulline (R09107, EC 3.5.1.16). Catalysed by acetylornithine deacetylase: DVA44_23025.
L-Threonine => 2-Oxobutanoate. L-Threonine <=> 2-Oxobutanoate + Ammonia (R00996, EC 4.3.1.19). Catalysed by threonine dehydratase: ilvA (DVA44_22895).
O-Phospho-L-homoserine => L-Threonine. O-Phospho-L-homoserine + H2O <=> L-Threonine + Orthophosphate (R01466, EC 4.2.3.1). Catalysed by threonine synthase: DVA44_20505.
Prephenate => L-Arogenate. Oxaloacetate + L-Arogenate <=> L-Aspartate + Prephenate (R01731, EC 2.6.1.57). Catalysed by aromatic-amino-acid transaminase: DVA44_22310.
L-Arogenate => L-Phenylalanine. L-Arogenate <=> L-Phenylalanine + H2O + CO2 (R00691, EC 4.2.1.51). Catalysed by chorismate mutase / prephenate dehydratase: DVA44_05680.
D-Ribose 5-phosphate => 5-Phospho-alpha-D-ribose 1-diphosphate. ATP + D-Ribose 5-phosphate <=> AMP + 5-Phospho-alpha-D-ribose 1-diphosphate (R01049, EC 2.7.6.1). Catalysed by ribose-phosphate pyrophosphokinase: DVA44_09790.
L-Aspartate 4-semialdehyde => L-2,4-Diaminobutanoate. L-Glutamate + L-Aspartate 4-semialdehyde <=> 2-Oxoglutarate + L-2,4-Diaminobutanoate (R06977, EC 2.6.1.76). Catalysed by diaminobutyrate-2-oxoglutarate transaminase: DVA44_07660.
3-Methyl-2-oxobutanoic acid => alpha-Isopropylmalate. alpha-Isopropylmalate + CoA <=> Acetyl-CoA + 3-Methyl-2-oxobutanoic acid + H2O (R01213, EC 2.3.3.13). Catalysed by 2-isopropylmalate synthase: leuA (DVA44_15515), DVA44_20230.
alpha-Isopropylmalate => (2R,3S)-3-Isopropylmalate. (2R,3S)-3-Isopropylmalate <=> alpha-Isopropylmalate (R10170, EC 4.2.1.33). Catalysed by 3-isopropylmalate/(R)-2-methylmalate dehydratase large subunit: leuC; 3-isopropylmalate/(R)-2-methylmalate dehydratase small subunit: leuD.
(2R,3S)-3-Isopropylmalate => 4-Methyl-2-oxopentanoate. (2R,3S)-3-Isopropylmalate + NAD+ <=> 4-Methyl-2-oxopentanoate + CO2 + NADH + H+ (R10052, EC 1.1.1.85). Catalysed by 3-isopropylmalate dehydrogenase: leuB.
L-Aspartate <=> Oxaloacetate. L-Aspartate + 2-Oxoglutarate <=> Oxaloacetate + L-Glutamate (R00355, EC 2.6.1.1). Catalysed by aspartate aminotransferase: DVA44_15930.
L-Aspartate => L-Asparagine. ATP + L-Aspartate + Ammonia <=> AMP + Diphosphate + L-Asparagine (R00483, EC 6.3.1.1). Catalysed by aspartate--ammonia ligase: DVA44_23590.
L-Aspartate => L-Asparagine. ATP + L-Aspartate + L-Glutamine + H2O <=> AMP + Diphosphate + L-Asparagine + L-Glutamate (R00578, EC 6.3.5.4). Catalysed by asparagine synthase (glutamine-hydrolysing): DVA44_17400.
L-Glutamate => L-Glutamine. ATP + L-Glutamate + Ammonia <=> ADP + Orthophosphate + L-Glutamine (R00253, EC 6.3.1.2). Catalysed by glutamine synthetase: DVA44_23430.
L-Glutamine => L-Glutamate. 2 L-Glutamate + NADP+ <=> L-Glutamine + 2-Oxoglutarate + NADPH + H+ (R00114, EC 1.4.1.13). Catalysed by glutamate synthase (NADPH) large chain: DVA44_02550; glutamate synthase (NADPH) small chain: DVA44_02545.
L-Threonine <=> Glycine. L-Threonine <=> Glycine + Acetaldehyde (R00751, EC 4.1.2.48). Catalysed by threonine aldolase: DVA44_16220.
Glycine <=> L-Serine. 5,10-Methylenetetrahydrofolate + Glycine + H2O <=> Tetrahydrofolate + L-Serine (R00945, EC 2.1.2.1). Catalysed by glycine hydroxymethyltransferase: DVA44_05945.
L-Serine => Pyruvate. L-Serine <=> Pyruvate + Ammonia (R00220, EC 4.3.1.17, 4.3.1.19). Catalysed by L-serine dehydratase: DVA44_04660, DVA44_09440; threonine dehydratase: ilvA.
2-Oxoglutarate <=> L-Glutamate. L-Alanine + 2-Oxoglutarate <=> Pyruvate + L-Glutamate (R00258, EC 2.6.1.2). Catalysed by alanine-synthesizing transaminase: DVA44_06945.
(S)-1-Pyrroline-5-carboxylate => L-Proline. L-Proline + NAD+ <=> (S)-1-Pyrroline-5-carboxylate + NADH + H+ (R01248, EC 1.5.1.2). Catalysed by pyrroline-5-carboxylate reductase: DVA44_18880.
O-Phospho-L-serine => L-Cysteine. O-Phospho-L-serine + Hydrogen sulfide <=> L-Cysteine + Orthophosphate (R07274, EC 2.5.1.47). Catalysed by cysteine synthase: cysK.
O-Acetyl-L-serine => S-Sulfo-L-cysteine. O-Acetyl-L-serine + Thiosulfate <=> S-Sulfo-L-cysteine + Acetate (R03132, EC 2.5.1.144). Catalysed by S-sulfo-L-cysteine synthase (O-acetyl-L-serine-dependent): DVA44_06435.
L-Histidinol => L-Histidine. L-Histidinol + 2 NAD+ + H2O <=> L-Histidine + 2 NADH + 2 H+ (R01158, EC 1.1.1.23). Catalysed by histidinol dehydrogenase: hisD.
L-Leucine <=> 4-Methyl-2-oxopentanoate. L-Leucine + 2-Oxoglutarate <=> 4-Methyl-2-oxopentanoate + L-Glutamate (R01090, EC 2.6.1.42). Catalysed by branched-chain amino acid aminotransferase: ilvE.

The pathway described above: Biosynthesis of amino acids - Leclercia sp. W17
KEGG pathway lee01230
Class: Pathway map

[Modules complete in this genome]
Valine/isoleucine biosynthesis, pyruvate => valine / 2-oxobutanoate => isoleucine (M00019)
Serine biosynthesis, glycerate-3P => serine (M00020)
Cysteine biosynthesis, serine => cysteine (M00021)
Shikimate pathway, phosphoenolpyruvate + erythrose-4P => chorismate (M00022)
Tryptophan biosynthesis, chorismate => tryptophan (M00023)
Phenylalanine biosynthesis, chorismate => phenylpyruvate => phenylalanine (M00024)
Tyrosine biosynthesis, chorismate => HPP => tyrosine (M00025)
Histidine biosynthesis, PRPP => histidine (M00026)
Ornithine biosynthesis, glutamate => ornithine (M00028)
Citrate cycle, first carbon oxidation, oxaloacetate => 2-oxoglutarate (M00010)
Glycolysis, core module involving three-carbon compounds (M00002)
PRPP biosynthesis, ribose-5P => PRPP (M00005)
Pentose phosphate pathway, non-oxidative phase, fructose-6P => ribose-5P (M00007)
Proline biosynthesis, glutamate => proline (M00015)
Lysine biosynthesis, succinyl-DAP pathway, aspartate => lysine (M00016)
Methionine biosynthesis, aspartate => homoserine => methionine (M00017)
Threonine biosynthesis, aspartate => homoserine => threonine (M00018)
Isoleucine biosynthesis, threonine => 2-oxobutanoate => isoleucine (M00570)
Leucine biosynthesis, 2-oxoisovalerate => 2-oxoisocaproate (M00432)
Arginine biosynthesis, ornithine => arginine (M00844)
